AGORA2 Staphylococcus aureus M1199: Methionine and cysteine metabolism
Organism: Staphylococcus aureus M1199
19 reactions and 20 genes.

1. Methyltransferase (5MTHCYST), EC 2.1.1.-
   5 Methyltetrahydropteroyltri L glutamate + S-Adenosyl-L-homocysteine + H+ ⇌ S-Adenosyl-L-methionine + Tetrahydropteroyltri L glutamate  (cytosol)
   Genes: U75_RS11395
   MetaNetX MNXR29256

2. S-adenosylhomocysteine nucleosidase reversible (AHCYSNS_r), EC 3.2.2.9
   S-Adenosyl-L-homocysteine + H2O ⇌ Adenine + S-Ribosyl-L-homocysteine  (cytosol)
   Genes: U75_RS17515 and U75_RS17515
   MetaNetX MNXR579

3. S-ribosylhomocysteine cleavage enzyme (RHCCE), EC 4.4.1.21
   S-Ribosyl-L-homocysteine → 4,5-dihydroxy-2,3-pentanedione + L-homocysteine  (cytosol)
   Genes: U75_RS06530
   MetaNetX MNXR4623

4. Cystathionine Beta-Synthase (CYSTS), EC 4.2.1.22
   L-homocysteine + L-serine → L-cystathionine + H2O  (cytosol)
   Genes: 1158475.3.1511_8.peg or 1158475.3.1565_5.peg
   Rhea 10115; KEGG R01290; MetaNetX MNXR97019

5. Cystathionine G-Lyase (CYSTGL), EC 4.4.1.1
   L-cystathionine + H2O → 2-Oxobutanoate + L-cysteine + Ammonium  (cytosol)
   Genes: U75_RS11775
   Rhea 14008; KEGG R01001; MetaNetX MNXR97012

6. O-succinylhomoserine lyase (elimination), reversible (SHSL4r), EC 4.2.99.9
   H2O + O-Succinyl-L-homoserine ⇌ 2-Oxobutanoate + H+ + Ammonium + Succinate  (cytosol)
   Genes: U75_RS11410
   MetaNetX MNXR84197

7. O-succinylhomoserine lyase reversible (SHSL1r), EC 4.2.99.9
   L-cysteine + O-Succinyl-L-homoserine ⇌ L-cystathionine + H+ + Succinate  (cytosol)
   Genes: U75_RS11410
   MetaNetX MNXR15065

8. cystathionine b-lyase (CYSTL), EC 4.4.1.8
   L-cystathionine + H2O → L-homocysteine + Ammonium + Pyruvate  (cytosol)
   Genes: U75_RS11405
   MetaNetX MNXR93712

9. Methionine Synthase (METS), EC 2.1.1.13
   5-Methyltetrahydrofolate + L-homocysteine → H+ + L-methionine + 5,6,7,8-Tetrahydrofolate  (cytosol)
   Rhea 11175; KEGG R00946; MetaNetX MNXR101481

10. Methionine Adenosyltransferase (METAT), EC 2.5.1.6
   ATP + H2O + L-methionine → S-Adenosyl-L-methionine + phosphate + Diphosphate  (cytosol)
   Genes: U75_RS04750
   Rhea 21083; KEGG R00177; MetaNetX MNXR101407

11. L-methionine-S-oxide reductase, reversible (METSOXR1r), EC 1.8.4.13, 1.8.4.14
   L-Methionine Sulfoxide + Reduced thioredoxin ⇌ H2O + L-methionine + Oxidized thioredoxin  (cytosol)
   Genes: U75_RS16655 or U75_RS09475
   MetaNetX MNXR83306

12. cysteine synthase (Thiosulfate) (CYSS3r), EC 2.5.1.47
   O-Acetyl-L-serine + Reduced thioredoxin + thiosulfate(2-) ⇌ Acetate + L-cysteine + H+ + Sulfite + Oxidized thioredoxin  (cytosol)
   Genes: U75_RS10230 or U75_RS12055
   MetaNetX MNXR82091

13. Cysteine Desulfhydrase (CYSDS), EC 4.4.1.1
   L-cysteine + H2O → Hydrogen sulfide + Ammonium + Pyruvate  (cytosol)
   Genes: U75_RS11775 or U75_RS11405
   MetaNetX MNXR82085

14. cysteine synthase (CYSS), EC 2.5.1.47
   O-Acetyl-L-serine + Hydrogen sulfide → Acetate + L-cysteine + H+  (cytosol)
   Genes: 1158475.3.1511_8.peg or 1158475.3.1565_5.peg
   MetaNetX MNXR30965

15. O-Acetyl-L-homoserine succinate-lyase (adding cysteine) (METB1), EC 2.5.1.48
   O-Acetyl-L-homoserine + L-cysteine → Acetate + L-cystathionine + H+  (cytosol)
   Genes: 1158475.3.1437.peg
   MetaNetX MNXR79604

16. 5 methyltetrahydropteroyltriglutamate homocysteine S methyltransferase (MTHPTGHM), EC 2.1.1.14
   5 Methyltetrahydropteroyltri L glutamate + L-homocysteine → L-methionine + Tetrahydropteroyltri L glutamate  (cytosol)
   Genes: 1158475.3.1434_18.peg
   MetaNetX MNXR7613

17. homoserine O-trans-acetylase (HSERTA), EC 2.3.1.31
   Acetyl-CoA + L-homoserine ⇌ O-Acetyl-L-homoserine + CoA  (cytosol)
   Genes: 1158475.3.1103.peg
   MetaNetX MNXR3046

18. Serine acetyltransferase (EC 2.3.1.30) (SERATi)
   Acetyl-CoA + L-serine → O-Acetyl-L-serine + CoA  (cytosol)
   Genes: 1158475.3.1581_1.peg or 1158475.3.2454_3.peg
   MetaNetX MNXR4808

19. L-Serine Ammonia-Lyase Ec:4.3.1.17 (r0060)
   L-serine → Ammonium + Pyruvate  (cytosol)
   Genes: U75_RS08835 and U75_RS08830
   MetaNetX MNXR84190